De Novo Triacylglycerol Biosynthesis TG(16:0/i-17:0/18:1(9Z)) (SMP0085755, PW086774)

Organism: Caenorhabditis elegans
Category: Metabolite Pathway / Metabolic

Summary
A triglyceride (TG, triacylglycerol, TAG, or triacylglyceride) is an ester derived from glycerol and three fatty acids. Triglycerides are the main constituents of body fat in humans and other animals, as well as vegetable fat (Wikipedia). De novo biosynthesis of triglycerides is also known as the phosphatidic acid pathway. All membrane-localized enzymes are coloured dark green in the image. First, dihydroxyacetone phosphate (or glycerone phosphate) from glycolysis is used by the cytoplasmic enzyme glycerol-3-phosphate dehydrogenase [NAD(+)] to synthesize sn-glycerol 3-phosphate. Second, the mitochondrial outer membrane enzyme glycerol-3-phosphate acyltransferase esterifies an acyl-group to the sn-1 position of sn-glycerol 3-phosphate to form 1-acyl-sn-glycerol 3-phosphate (lysophosphatidic acid or LPA). The next three steps are localized to the endoplasmic reticulum membrane. The enzyme 1-acyl-sn-glycerol-3-phosphate acyltransferase converts LPA into phosphatidic acid (1,2-diacyl-sn-glycerol 3-phosphate) by esterifying an acyl-group to the sn-2 position of the glycerol backbone. Next, phosphatidate phosphatase catalyzes the conversion of phosphatidic acid into diacylglycerol. Last, the enzyme diacylglycerol O-acyltransferase synthesizes triacylglycerol from diacylglycerol and a fatty acyl-CoA.

Reactions
1. NADH + Dihydroxyacetone phosphate + Hydrogen Ion => NAD + Glycerol 3-phosphate; catalyst: Glycerol-3-phosphate dehydrogenase [NAD(+)], cytoplasmic (gpdh-2)
2. Palmityl-CoA + Glycerol 3-phosphate => Coenzyme A + LPA(16:0/0:0); catalyst: Probable glycerol-3-phosphate acyltransferase, mitochondrial (acl-6)
3. Transport: LPA(16:0/0:0) [Mitochondrial Outer Membrane] => LPA(16:0/0:0) [Endoplasmic Reticulum Membrane]
4. Isoheptadecanoyl-CoA + LPA(16:0/0:0) => Coenzyme A + PA(16:0/i-17:0); catalyst: Putative 1-acyl-sn-glycerol-3-phosphate acyltransferase acl-1 (acl-1)
5. Water + PA(16:0/i-17:0) => DG(16:0/i-17:0/0:0) + Phosphate; catalyst: LiPIN (Mammalian lipodystrophy associated) homolog (lpin-1)
6. DG(16:0/i-17:0/0:0) + Oleoyl-CoA => Coenzyme A + TG(16:0/i-17:0/18:1(9Z)); catalyst: O-acyltransferase (mboa-2)

Linked pathways
Glycolysis via Dihydroxyacetone phosphate

Proteins
Probable glycerol-3-phosphate dehydrogenase 2 (gpdh-2, P34517); O-acyltransferase (mboa-2, Q9NCE1); LiPIN (Mammalian lipodystrophy associated) homolog (lpin-1, Q9XXT5); Putative 1-acyl-sn-glycerol-3-phosphate acyltransferase acl-1 (acl-1, Q93841); Probable glycerol-3-phosphate acyltransferase, mitochondrial (acl-6, Q22949)

Metabolites
Coenzyme A; DG(16:0/i-17:0/0:0); Dihydroxyacetone phosphate; Glycerol 3-phosphate; Hydrogen Ion; Isoheptadecanoyl-CoA; LPA(16:0/0:0); NAD; NADH; Oleoyl-CoA; PA(16:0/i-17:0); Palmityl-CoA; Phosphate; TG(16:0/i-17:0/18:1(9Z)); Water

References
PMID 8944226, PMID 28978773, PMID 26121959, PMID 7906398, PMID 9851916, PMID 11171173